Klebsiella_aerogenes_MODEL (pavan-kumar-s/community_modelling): Transport, extracellular
Organism: Klebsiella aerogenes
34 reactions and 41 genes.
The model file names no subsystems; reactions are grouped by the subsystem or pathway that their identifiers have in BiGG, VMH, KEGG or MetaCyc, so a group may be only a fragment of its pathway.

1. pyruvate reversible transport via proton symport (rxn05469_c0)
   Pyruvate [extracellular space] + H+ [extracellular space] <=> Pyruvate [cytosol] + H+ [cytosol]
   Genes: Klebsiella_aerogenes.CDS.2831

2. L-lactate reversible transport via proton symport (rxn05602_c0)
   H+ [extracellular space] + L-Lactate [extracellular space] <=> H+ [cytosol] + L-Lactate [cytosol]
   Genes: Klebsiella_aerogenes.CDS.3778 and Klebsiella_aerogenes.CDS.3454

3. Inorganic phosphate transporter (rxn05312_c0), EC 2.A.20.-.-
   Phosphate [cytosol] + H+ [cytosol] => Phosphate [extracellular space] + H+ [extracellular space]
   Genes: Klebsiella_aerogenes.CDS.3545

4. phosphate transport in/out via three Na+ symporter (rxn05313_c0), EC 2.A.58.-.-
   Phosphate [extracellular space] + 3 Na+ [extracellular space] => Phosphate [cytosol] + 3 Na+ [cytosol]
   Genes: Klebsiella_aerogenes.CDS.3135

5. Transport of succinate, extracellular (rxn05654_c0), EC 2.A.56.-.-
   Succinate [extracellular space] + H+ [extracellular space] <=> Succinate [cytosol] + H+ [cytosol]
   Genes: Klebsiella_aerogenes.CDS.3517 or Klebsiella_aerogenes.CDS.2909 or Klebsiella_aerogenes.CDS.2692 or Klebsiella_aerogenes.CDS.4860 or Klebsiella_aerogenes.CDS.3248

6. Cob(1)alamin transport via ABC system (periplasm) (rxn08192_c0), EC 3.6.3.33
   H2O [cytosol] + ATP [cytosol] + Cbl [extracellular space] => ADP [cytosol] + Phosphate [cytosol] + H+ [cytosol] + Cbl [cytosol]
   Genes: Klebsiella_aerogenes.CDS.4713 or Klebsiella_aerogenes.CDS.3084 or Klebsiella_aerogenes.CDS.1482 or Klebsiella_aerogenes.CDS.1479

7. Succintate transport via proton symport (3 H) (rxn10157_c0)
   Succinate [extracellular space] + 3 H+ [extracellular space] => Succinate [cytosol] + 3 H+ [cytosol]
   Genes: Klebsiella_aerogenes.CDS.4860 or Klebsiella_aerogenes.CDS.3248

8. Transport of thymidine, extracellular (rxn05200_c0)
   H+ [extracellular space] + Thymidine [extracellular space] <=> H+ [cytosol] + Thymidine [cytosol]
   Genes: Klebsiella_aerogenes.CDS.1861 or Klebsiella_aerogenes.CDS.1958

9. potassium irreversible transport via proton symporter (rxn05595_c0), EC 2.A.37.-.-
   H+ [extracellular space] + K+ [extracellular space] <=> H+ [cytosol] + K+ [cytosol]
   Genes: Klebsiella_aerogenes.CDS.3973 or (Klebsiella_aerogenes.CDS.4710 and Klebsiella_aerogenes.CDS.4796)

10. Proline-specific permease (rxn05564_c0)
   H+ [extracellular space] + GABA [extracellular space] <=> H+ [cytosol] + GABA [cytosol]
   Genes: Klebsiella_aerogenes.CDS.2344

11. Transport of citrate, extracellular (rxn05211_c0), EC 2.A.1.6.-
   H+ [extracellular space] + Citrate [extracellular space] <=> H+ [cytosol] + Citrate [cytosol]
   Genes: Klebsiella_aerogenes.CDS.2978

12. Transport of deoxyadenosine, extracellular (rxn05317_c0)
   H+ [extracellular space] + Deoxyadenosine [extracellular space] <=> H+ [cytosol] + Deoxyadenosine [cytosol]
   Genes: Klebsiella_aerogenes.CDS.1958 and Klebsiella_aerogenes.CDS.1861

13. Uridine permease (rxn05199_c0)
   H+ [extracellular space] + Uridine [extracellular space] <=> H+ [cytosol] + Uridine [cytosol]
   Genes: Klebsiella_aerogenes.CDS.1861 or Klebsiella_aerogenes.CDS.1958

14. D-serine transport via proton symport (rxn05649_c0), EC 2.A.3.1.-
   H+ [extracellular space] + D-Serine [extracellular space] <=> H+ [cytosol] + D-Serine [cytosol]
   Genes: Klebsiella_aerogenes.CDS.3320

15. deoxyguanosine transport in via proton symport (periplasm) (rxn08323_c0)
   H+ [extracellular space] + Deoxyguanosine [extracellular space] <=> H+ [cytosol] + Deoxyguanosine [cytosol]
   Genes: Klebsiella_aerogenes.CDS.1861 or Klebsiella_aerogenes.CDS.1958

16. deoxyinosine transport in via proton symport (periplasm) (rxn08343_c0)
   H+ [extracellular space] + Deoxyinosine [extracellular space] <=> H+ [cytosol] + Deoxyinosine [cytosol]
   Genes: Klebsiella_aerogenes.CDS.1861 or Klebsiella_aerogenes.CDS.1958

17. Thiamine transporter (rxn09657_c0)
   H+ [extracellular space] + Thiamin [extracellular space] <=> H+ [cytosol] + Thiamin [cytosol]
   Genes: Klebsiella_aerogenes.CDS.1986 and Klebsiella_aerogenes.CDS.1041 and Klebsiella_aerogenes.CDS.632 and Klebsiella_aerogenes.CDS.1980

18. L-lysine transport in via proton symport (periplasm) (rxn08854_c0)
   L-Lysine [extracellular space] + H+ [extracellular space] <=> L-Lysine [cytosol] + H+ [cytosol]
   Genes: Klebsiella_aerogenes.CDS.160

19. spermidine transport in via proton antiport (rxn05652_c0)
   H+ [extracellular space] + Spermidine [cytosol] <=> H+ [cytosol] + Spermidine [extracellular space]
   Genes: Klebsiella_aerogenes.CDS.1231 or Klebsiella_aerogenes.CDS.1230

20. Hypoxanthine ion-coupled transport (rxn05201_c0)
   H+ [extracellular space] + HYXN [extracellular space] <=> H+ [cytosol] + HYXN [cytosol]
   Genes: Klebsiella_aerogenes.CDS.3190

21. L-fucose transport via proton symport (rxn05691_c0)
   H+ [extracellular space] + L-Fucose [extracellular space] <=> H+ [cytosol] + L-Fucose [cytosol]
   Genes: Klebsiella_aerogenes.CDS.3647

22. Methanol diffusion (rxn10570_c0)
   Methanol [extracellular space] <=> Methanol [cytosol]

23. Lactose transport via proton symport (periplasm) (rxn08781_c0)
   H+ [extracellular space] + LACT [extracellular space] <=> H+ [cytosol] + LACT [cytosol]
   Genes: Klebsiella_aerogenes.CDS.1198

24. PHEt6 (rxn05306_c0), EC 2.A.3.1.-
   L-Phenylalanine [extracellular space] + H+ [extracellular space] <=> L-Phenylalanine [cytosol] + H+ [cytosol]
   Genes: Klebsiella_aerogenes.CDS.2620 and Klebsiella_aerogenes.CDS.3039

25. Fucose 1-phosphate transport via phosphate antiport (rxn10188_c0)
   2 Phosphate [cytosol] + L-Fucose 1-phosphate [extracellular space] <=> 2 Phosphate [extracellular space] + L-Fucose 1-phosphate [cytosol]
   Genes: Klebsiella_aerogenes.CDS.3895

26. Mannose-6-phosphate transport via phosphate antiport (periplasm) (rxn08879_c0)
   2 Phosphate [cytosol] + D-mannose-6-phosphate [extracellular space] <=> 2 Phosphate [extracellular space] + D-mannose-6-phosphate [cytosol]
   Genes: Klebsiella_aerogenes.CDS.3895

27. L-proline transport in via proton symport (rxn05638_c0)
   H+ [cytosol] + L-Proline [cytosol] => H+ [extracellular space] + L-Proline [extracellular space]
   Genes: (Klebsiella_aerogenes.CDS.2908 and Klebsiella_aerogenes.CDS.3228 and Klebsiella_aerogenes.CDS.3297) or Klebsiella_aerogenes.CDS.2421

28. adenine transport in via proton symport (rxn05491_c0)
   H+ [extracellular space] + Adenine [extracellular space] <=> H+ [cytosol] + Adenine [cytosol]
   Genes: Klebsiella_aerogenes.CDS.3941 or Klebsiella_aerogenes.CDS.1958

29. L-methionine reversible transport via proton symport (rxn09672_c0)
   L-Methionine [extracellular space] + H+ [extracellular space] => L-Methionine [cytosol] + H+ [cytosol]

30. Biotin uptake (rxn09693_c0)
   BIOT [extracellular space] + H+ [extracellular space] <=> BIOT [cytosol] + H+ [cytosol]

31. L-cysteine reversible transport via proton symport (rxn09690_c0)
   H+ [extracellular space] + L-Cysteine [extracellular space] <=> L-Cysteine [cytosol] + H+ [cytosol]

32. S-adenosylmethionine permease SAM3 (rxn09696_c0)
   S-Adenosyl-L-methionine [extracellular space] + H+ [extracellular space] <=> S-Adenosyl-L-methionine [cytosol] + H+ [cytosol]

33. Pantothenate sodium symporter (periplasm) (rxn09165_c0)
   PAN [extracellular space] + Na+ [extracellular space] <=> PAN [cytosol] + Na+ [cytosol]
   Genes: Klebsiella_aerogenes.CDS.2284

34. Pantothenate reversible transport via proton symport (rxn05308_c0)
   PAN [cytosol] + H+ [cytosol] => PAN [extracellular space] + H+ [extracellular space]

Genes: Klebsiella_aerogenes.CDS.2831, Klebsiella_aerogenes.CDS.3778, Klebsiella_aerogenes.CDS.3454, Klebsiella_aerogenes.CDS.3545, Klebsiella_aerogenes.CDS.3135, Klebsiella_aerogenes.CDS.3517, Klebsiella_aerogenes.CDS.2909, Klebsiella_aerogenes.CDS.2692, Klebsiella_aerogenes.CDS.4860, Klebsiella_aerogenes.CDS.3248, Klebsiella_aerogenes.CDS.4713, Klebsiella_aerogenes.CDS.3084, Klebsiella_aerogenes.CDS.1482, Klebsiella_aerogenes.CDS.1479, Klebsiella_aerogenes.CDS.1861, Klebsiella_aerogenes.CDS.1958, Klebsiella_aerogenes.CDS.3973, Klebsiella_aerogenes.CDS.4710, Klebsiella_aerogenes.CDS.4796, Klebsiella_aerogenes.CDS.2344, Klebsiella_aerogenes.CDS.2978, Klebsiella_aerogenes.CDS.3320, Klebsiella_aerogenes.CDS.2284, Klebsiella_aerogenes.CDS.1986, Klebsiella_aerogenes.CDS.1041, Klebsiella_aerogenes.CDS.632, Klebsiella_aerogenes.CDS.1980, Klebsiella_aerogenes.CDS.160, Klebsiella_aerogenes.CDS.1231, Klebsiella_aerogenes.CDS.1230, Klebsiella_aerogenes.CDS.3190, Klebsiella_aerogenes.CDS.3647, Klebsiella_aerogenes.CDS.1198, Klebsiella_aerogenes.CDS.2620, Klebsiella_aerogenes.CDS.3039, Klebsiella_aerogenes.CDS.3895, Klebsiella_aerogenes.CDS.2908, Klebsiella_aerogenes.CDS.3228, Klebsiella_aerogenes.CDS.3297, Klebsiella_aerogenes.CDS.2421, Klebsiella_aerogenes.CDS.3941